bin36.mdl (vicru93/Community-scale-metabolic-modelling-in-AD): Glycine, serine and threonine metabolism
Organism: an organism or community that the file does not name
13 reactions and 19 genes.
The model file names no subsystems; reactions are grouped by the subsystem or pathway that their identifiers have in BiGG, VMH, KEGG or MetaCyc, so a group may be only a fragment of its pathway.

1. dihydrolipoylprotein:NAD+ oxidoreductase (rxn06493_c0), EC 1.8.1.4
   NAD + Dihydrolipolprotein <=> NADH + H+ + Lipoylprotein  (cytosol)
   Genes: bin36.fa_assembly.RAST.CDS.690_mRNA and bin36.fa_assembly.RAST.CDS.690

2. ATP:L-aspartate 4-phosphotransferase (rxn00337_c0), EC 2.7.2.4
   ATP + L-Aspartate <=> ADP + 4-Phospho-L-aspartate  (cytosol)
   Genes: bin36.fa_assembly.RAST.CDS.375_mRNA and bin36.fa_assembly.RAST.CDS.375

3. L-Aspartate-4-semialdehyde:NADP+ oxidoreductase (phosphorylating) (rxn01643_c0), EC 1.2.1.11
   NADPH + H+ + 4-Phospho-L-aspartate => NADP + Phosphate + L-Aspartate4-semialdehyde  (cytosol)
   Genes: bin36.fa_assembly.RAST.CDS.378_mRNA and bin36.fa_assembly.RAST.CDS.378

4. L-Homoserine:NAD+ oxidoreductase (rxn01301_c0), EC 1.1.1.3
   NAD + L-Homoserine <=> NADH + H+ + L-Aspartate4-semialdehyde  (cytosol)
   Genes: bin36.fa_assembly.RAST.CDS.724 and bin36.fa_assembly.RAST.CDS.1005_mRNA and bin36.fa_assembly.RAST.CDS.1005 and bin36.fa_assembly.RAST.CDS.724_mRNA

5. L-Homoserine:NADP+ oxidoreductase (rxn01302_c0), EC 1.1.1.3
   NADP + L-Homoserine <=> NADPH + H+ + L-Aspartate4-semialdehyde  (cytosol)
   Genes: bin36.fa_assembly.RAST.CDS.724 and bin36.fa_assembly.RAST.CDS.1005_mRNA and bin36.fa_assembly.RAST.CDS.1005 and bin36.fa_assembly.RAST.CDS.724_mRNA

6. 3-Phospho-D-glycerate:NAD+ 2-oxidoreductase (rxn01101_c0), EC 1.1.1.95
   NAD + 3-Phosphoglycerate <=> NADH + H+ + 3-Phosphonooxypyruvate  (cytosol)
   Genes: bin36.fa_assembly.RAST.CDS.450_mRNA and bin36.fa_assembly.RAST.CDS.450

7. 3-Phosphoserine:2-oxoglutarate aminotransferase (rxn02914_c0), EC 2.6.1.52
   L-Glutamate + 3-Phosphonooxypyruvate => 2-Oxoglutarate + phosphoserine  (cytosol)

8. O-phospho-L-serine phosphohydrolase (rxn00420_c0), EC 3.1.3.3
   H2O + phosphoserine => Phosphate + L-Serine  (cytosol)
   Genes: bin36.fa_assembly.RAST.CDS.1208_mRNA and bin36.fa_assembly.RAST.CDS.1208

9. L-Serine:glyoxylate aminotransferase (rxn00424_c0), EC 2.6.1.45
   Glyoxalate + L-Serine <=> Glycine + Hydroxypyruvate  (cytosol)
   Genes: bin36.fa_assembly.RAST.CDS.1227_mRNA and bin36.fa_assembly.RAST.CDS.1227

10. 5,10-Methylenetetrahydrofolate:glycine hydroxymethyltransferase (rxn00692_c0), EC 2.1.2.1
   L-Serine + Tetrahydrofolate => H2O + Glycine + 5-10-Methylenetetrahydrofolate  (cytosol)
   Genes: bin36.fa_assembly.RAST.CDS.1434

11. ATP:L-homoserine O-phosphotransferase (rxn01300_c0), EC 2.7.1.39
   ATP + L-Homoserine => ADP + H+ + O-Phospho-L-homoserine  (cytosol)

12. O-phospho-L-homoserine phosphate-lyase (adding water;L-threonine-forming) (rxn01069_c0), EC 4.2.3.1, 4.2.99.2
   H2O + O-Phospho-L-homoserine => Phosphate + L-Threonine  (cytosol)
   Genes: bin36.fa_assembly.RAST.CDS.801 and bin36.fa_assembly.RAST.CDS.801_mRNA

13. L-threonine ammonia-lyase (2-oxobutanoate-forming) (rxn00737_c0), EC 4.3.1.19
   L-Threonine => NH3 + 2-Oxobutyrate  (cytosol)

Genes: bin36.fa_assembly.RAST.CDS.690_mRNA, bin36.fa_assembly.RAST.CDS.690, bin36.fa_assembly.RAST.CDS.375_mRNA, bin36.fa_assembly.RAST.CDS.375, bin36.fa_assembly.RAST.CDS.724, bin36.fa_assembly.RAST.CDS.1005_mRNA, bin36.fa_assembly.RAST.CDS.1005, bin36.fa_assembly.RAST.CDS.724_mRNA, bin36.fa_assembly.RAST.CDS.378_mRNA, bin36.fa_assembly.RAST.CDS.378, bin36.fa_assembly.RAST.CDS.1227_mRNA, bin36.fa_assembly.RAST.CDS.1227, bin36.fa_assembly.RAST.CDS.1208_mRNA, bin36.fa_assembly.RAST.CDS.1208, bin36.fa_assembly.RAST.CDS.801, bin36.fa_assembly.RAST.CDS.801_mRNA, bin36.fa_assembly.RAST.CDS.450_mRNA, bin36.fa_assembly.RAST.CDS.450, bin36.fa_assembly.RAST.CDS.1434